One subsystem of Lactobacillus rhamnosus strain Lrh18 (Tjmoutinho/Lactobacillus), a genome-scale metabolic model of Lacticaseibacillus rhamnosus: 12 reactions and 13 genes.
The model file names no subsystems; reactions are grouped by the subsystem or pathway that their identifiers have in BiGG, VMH, KEGG or MetaCyc, so a group may be only a fragment of its pathway.

reaction | equation | compartment | EC | gene rule | PMID
ATP:alpha-D-glucose-1-phosphate adenylyltransferase | ATP + Glucose-1-phosphate <=> PPi + ADPglucose | cytosol | 2.7.7.27 | 47715_._164_._peg_._2578 and 47715_._164_._peg_._2579 | -
alpha,alpha-Trehalose:orthophosphate beta-D-glucosyltransferase | Phosphate + TRHL <=> D-Glucose + beta-D-Glucose 1-phosphate | cytosol | 2.4.1.64 | 47715_._164_._peg_._1093 | -
Maltose:phosphate 1-beta-D-glucosyltransferase | Phosphate + Maltose <=> D-Glucose + beta-D-Glucose 1-phosphate | cytosol | 2.4.1.8 | 47715_._164_._peg_._1093 | -
alpha,alpha-Trehalose-6-phosphate phosphoglucohydrolase | H2O + Trehalose 6-phosphate <=> D-Glucose + D-glucose-6-phosphate | cytosol | 3.2.1.122, 3.2.1.93 | 47715_._164_._peg_._717 | -
Maltodextrin glucosidase (maltotriose) | H2O + Amylotriose <=> D-Glucose + Maltose | cytosol | 2.4.1.8, 3.2.1.20 | 47715_._164_._peg_._2682 | -
alpha,alpha-Trehalose glucohydrolase | H2O + TRHL <=> 2 D-Glucose | cytosol | 3.2.1.28 | 47715_._164_._peg_._191 | -
maltose glucohydrolase | H2O + Maltose => 2 D-Glucose | cytosol | 3.2.1.20 | 47715_._164_._peg_._2682 or (47715_._164_._peg_._1200 or 47715_._164_._peg_._147 or 47715_._164_._peg_._2700) | -
beta-D-Glucose 1-phosphate 1,6-phosphomutase | beta-D-Glucose 1-phosphate <=> beta-D-Glucose 6-phosphate | cytosol | 5.4.2.6 | 47715_._164_._peg_._1092 or 47715_._164_._peg_._1092 | -
cellobiose glucohydrolase | H2O + CELB => 2 beta-D-Glucose | cytosol | 3.2.1.21 | 47715_._164_._peg_._632 | -
3-phospho-D-glyceroyl-phosphate:alpha-D-glucose-1-phosphate 6-phosphotransferase | H+ + Glucose-1-phosphate + 1,3-Bisphospho-D-glycerate <=> 3-Phosphoglycerate + alpha-D-glucose-1,6-biphosphate | cytosol | 2.7.1.106 | 47715_._164_._peg_._1041 | -
Maltose-6'-phosphate 6-phosphoglucohydrolase | H2O + maltose-6-phosphate => D-Glucose + D-glucose-6-phosphate | cytosol | 3.2.1.122 | 47715_._164_._peg_._2209 | -
cellobiose glucohydrolase | H2O + CELB => 2 D-Glucose | cytosol | 3.2.1.21, 3.2.1.74 | 47715_._164_._peg_._632 | -

Genes: 47715_._164_._peg_._2682, 47715_._164_._peg_._1200, 47715_._164_._peg_._147, 47715_._164_._peg_._2700, 47715_._164_._peg_._2578, 47715_._164_._peg_._2579, 47715_._164_._peg_._1093, 47715_._164_._peg_._632, 47715_._164_._peg_._1041, 47715_._164_._peg_._1092, 47715_._164_._peg_._717, 47715_._164_._peg_._2209, 47715_._164_._peg_._191

Subsystem: Starch and sucrose metabolism